Path2Models BMID000000142284: Selenocompound metabolism
Organism: Streptomyces cattleya (strain ATCC 35852 / DSM 46488 / JCM 4925 / NBRC 14057 / NRRL 8057)
9 reactions and 9 genes.
The model assigns no subsystems; reactions are grouped by the KEGG pathway of their KEGG reaction, so a group may be only a fragment of its pathway. Arrows are two-way because the pipeline did not curate directions.

1. Hydrogen selenide:NADP+ oxidoreductase (MNXR15372_i), EC 1.8.1.2, 1.8.1.9
   2 H(+) + 3 H2O + 3 NADP(+) + hydrogen selenide <=> 5 H(+) + selenous acid + 3 NADPH  (intracellular)
   Genes: SCATT_28310 or SCATT_31230
   KEGG R03596

2. R09367 (MNXR61124_i)
   H(+) + selenous acid + 4 glutathione <=> glutathione disulfide(2-) + 3 H2O + selenodiglutathione(2-)  (intracellular)
   KEGG R09367

3. L-selenocysteine selenide-lyase (L-alanine-forming) (MNXR57189_i), EC 4.4.1.16
   H(+) + L-alanine zwitterion + an oxidized electron acceptor + hydrogen selenide <=> AH2 + L-selenocysteine zwitterion  (intracellular)
   Genes: SCATT_10780
   KEGG R03599

4. ATP:selenate adenylyltransferase (MNXR55908_i), EC 2.7.7.4
   2 H(+) + selenic acid + ATP <=> 2 H(+) + diphosphate(3-) + adenosine 5'-phosphoselenate  (intracellular)
   Genes: SCATT_47200 or MetaCyc_GJCM_4763_MONOMER or MetaCyc_GJCM_4764_MONOMER
   KEGG R04929

5. Selenomethionine:tRNAMet ligase (AMP-forming) (MNXR59708_i), EC 6.1.1.10
   diphosphate(3-) + AMP + Sem-tRNA(Met) <=> L-selenomethionine + ATP + tRNA(Met)  (intracellular)
   Genes: SCATT_30140
   KEGG R04773

6. Selenomethionine methanethiol-lyase (deaminating) (MNXR59707_i), EC 4.4.1.1, 4.4.1.11
   NH4(+) + 2-oxobutanoate + methylselenol <=> L-selenomethionine + H2O  (intracellular)
   Genes: SCATT_08140
   KEGG R04770

7. 5-methyltetrahydropteroyltri-L-glutamate:L-selenohomocysteine Se-methyltransferase (MNXR61122_i), EC 2.1.1.13, 2.1.1.14
   5 H(+) + L-selenomethionine + tetrahydropteroyltri-L-glutamate(4-) <=> 5 H(+) + selenohomocysteine + 5-methyltetrahydropteroyltri-L-glutamate(4-)  (intracellular)
   Genes: SCATT_51480
   KEGG R09365

8. Se-methyl-L-selenocysteine methaneselenol-lyase (deaminating; pyruvate-forming) (MNXR61123_i), EC 4.4.1.16
   H2O + Se-methyl-L-selenocysteine zwitterion <=> NH4(+) + pyruvate + methylselenol  (intracellular)
   Genes: SCATT_10780
   KEGG R09366

9. methaneselenol:NADP+ oxidoreductase (MNXR61128_i), EC 1.8.1.9
   2 H2O + 2 NADP(+) + methylselenol <=> 2 H(+) + Methylselenic acid + 2 NADPH  (intracellular)
   Genes: SCATT_28310 or SCATT_31230
   KEGG R09372

Genes: SCATT_28310, SCATT_31230, SCATT_08140, SCATT_30140, SCATT_10780, SCATT_47200, MetaCyc_GJCM_4763_MONOMER, MetaCyc_GJCM_4764_MONOMER, SCATT_51480